Galactose metabolism in Listeria monocytogenes serotype 4b str. 02-6679
Subsystem of 1196174.3 (emmamglass/PATHGENN), a genome-scale metabolic model of Listeria monocytogenes serotype 4b str. 02-6679. It holds 10 reactions and 41 genes.
The model file names no subsystems; reactions are grouped by the subsystem or pathway that their identifiers have in BiGG, VMH, KEGG or MetaCyc, so a group may be only a fragment of its pathway.
Identifiers like hba:Hbal_2466 are KEGG genes, often of other species, which seem to stand in for this genome's matching genes.

reaction | equation | compartment | EC | gene rule | PMID
Sucrose Alpha-Glucohydrolase | Sucrose + H2O <=> ALPHA-D-GLUCOSE + D-Fructose | cytosol | 3.2.1.10, 3.2.1.20, 3.2.1.26 | hba:Hbal_2466 or fln:FLA_4894 or cay:CEA_G2898 or lmc:Lm4b_00180 or lmf:LMOf2365_0270 or saca:FFV09_16835 or lmf:LMOf2365_0195 | -
Protein-N(pai)-phosphohistidine:sugar N(pai)-phosphotransferase | beta-Lactose + Protein N-pros-phosphohistidine <=> Lactose-6-phosphate + Protein histidine | cytosol | 2.7.1.69 | ssch:LH95_06735 or schr:DWB92_03165 or eft:M395_00605 or lje:BUE77_05060 or erm:EYR00_14535 or ssv:SSU98_1049 or lmoe:BN418_1054 or srat:FY406_10205 or lfm:LF20184_00855 or spat:A0O21_01305 or csb:CLSA_c41100 or liv:LIV_0816 or ssb:SSUBM407_0887 or eat:EAT1b_1051 or sri:SELR_04240 or seri:SERIO_v1c00550 or lct:BI355_1205 or ssch:LH95_06740 | -
Protein-N(pai)-phosphohistidine:sugar N(pai)-phosphotransferase | Dulcose + Protein N-pros-phosphohistidine <=> Galactitol 1-phosphate + Protein histidine | cytosol | 2.7.1.69 | lmo:lmo2666 or lmoe:BN418_0575 or lmf:LMOf2365_0536 or lmo:lmo2097 or lmf:LMOf2365_2130 or lmf:LMOf2365_2647 or lmo:lmo2665 or lmn:LM5578_2298 or lmf:LMOf2365_0537 | -
Protein-N(Pai)-Phosphohistidine:D-Galactosamine N(Pai)-Phosphotransferase | D-Chondrosamine + Protein N-pros-phosphohistidine <=> D-Galactosamine 6-phosphate + Protein histidine | cytosol | 2.7.1.69 | ppe:PEPE_0171 | -
4-epimerase | UDP-glucose <=> UDP-galactose | cytosol | 5.1.3.2 | tah:SU86_006860 or plut:EI981_02665 or lmf:LMOf2365_2450 | -
CTP:D-Tagatose 6-phosphate 1-phosphotransferase | D-Tagatose 6-phosphate + CTP <=> H+ + CDP + D-Tagatose 1,6-biphosphate | cytosol | 2.7.1.11 | lmo:lmo1571 | -
D-Tagatose 1,6-Bisphosphate D-Glyceraldehyde-3-Phosphate-Lyase (Glycerone-Phosphate-Forming) | D-Tagatose 1,6-biphosphate <=> Glycerone-phosphate + Glyceraldehyde3-phosphate | cytosol | 4.1.2.40 | lmf:LMOf2365_0568 or leo:AMK43_01060 | -
ITP:D-Tagatose 6-phosphate 1-phosphotransferase | ITP + D-Tagatose 6-phosphate <=> H+ + IDP + D-Tagatose 1,6-biphosphate | cytosol | 2.7.1.11 | lmo:lmo1571 | -
UTP:D-Tagatose 6-phosphate 1-phosphotransferase | UTP + D-Tagatose 6-phosphate <=> UDP + H+ + D-Tagatose 1,6-biphosphate | cytosol | 2.7.1.11 | lmo:lmo1571 | -
ATP:D-tagatose-6-phosphate 1-phosphotransferase | ATP + D-Tagatose 6-phosphate <=> ADP + H+ + D-Tagatose 1,6-biphosphate | cytosol | 2.7.1.11, 2.7.1.144, 2.7.1.56 | lmo:lmo1571 | -

Genes: hba:Hbal_2466, fln:FLA_4894, cay:CEA_G2898, lmc:Lm4b_00180, lmf:LMOf2365_0270, saca:FFV09_16835, lmf:LMOf2365_0195, ssch:LH95_06735, schr:DWB92_03165, eft:M395_00605, lje:BUE77_05060, erm:EYR00_14535, ssv:SSU98_1049, lmoe:BN418_1054, srat:FY406_10205, lfm:LF20184_00855, spat:A0O21_01305, csb:CLSA_c41100, liv:LIV_0816, ssb:SSUBM407_0887, eat:EAT1b_1051, sri:SELR_04240, seri:SERIO_v1c00550, lct:BI355_1205, ssch:LH95_06740, lmo:lmo2666, lmoe:BN418_0575, lmf:LMOf2365_0536, lmo:lmo2097, lmf:LMOf2365_2130, lmf:LMOf2365_2647, lmo:lmo2665, lmn:LM5578_2298, lmf:LMOf2365_0537, ppe:PEPE_0171, tah:SU86_006860, plut:EI981_02665, lmf:LMOf2365_2450, lmf:LMOf2365_0568, leo:AMK43_01060, lmo:lmo1571